1307427.5 (emmamglass/Bacterial_Pathogens_GENRE_Database): Transport
Organism: Fusobacterium vincentii ChDC F8
44 reactions.
The model file names no subsystems; reactions are grouped by the subsystem or pathway that their identifiers have in BiGG, VMH, KEGG or MetaCyc, so a group may be only a fragment of its pathway.

reaction | equation | compartment | EC | gene rule | PMID
rxn13121_c: Transport of dethiobiotin, mitochondrial | Dethiobiotin [extracellular] <-> Dethiobiotin [cytosol] | several | - | - | -
rxn13703_c: Fe (III) Reductase (methylmenaquinone 7: 2H per 2 e-) | 2 fe3 [extracellular] + methymenaquinol 7 [extracellular] <-> methylmenaquinone 7 [cytosol] + 2 H+ [cytosol] + 2 Fe2+ [cytosol] | several | - | - | -
rxn13752_c: Tetrathionate Reductase | Tetrathionate [extracellular] + methymenaquinol 7 [extracellular] <-> 2 H2S2O3 [cytosol] + methylmenaquinone 7 [cytosol] | several | - | - | -
rxn30534_c: Tetrathionate Reductase | Tetrathionate [extracellular] + Ubiquinol-8 [extracellular] <-> 2 H2S2O3 [cytosol] + Ubiquinone-8 [cytosol] | several | - | - | -
rxn13746_c: Sulfite Reductase (methylmenaquinone) | Sulfite [extracellular] + 3 methymenaquinol 7 [extracellular] <-> 3 H2O [cytosol] + H2S [cytosol] + 3 methylmenaquinone 7 [cytosol] | several | - | - | -
rxn13679_c: Co(III) Reductase: S. oneidensis | methymenaquinol 7 [extracellular] + 2 Co3+ [extracellular] <-> 2 H+ [cytosol] + 2 Co2+ [cytosol] + methylmenaquinone 7 [cytosol] | several | - | - | -
rxn08240_c: cobalt (Co+2) transport out via proton antiport (periplasm) | H+ [extracellular] + Co2+ [extracellular] <-> H+ [cytosol] + Co2+ [cytosol] | several | - | - | -
rxn13724_c: Manganese oxide reductase | 2 H+ [extracellular] + methymenaquinol 7 [extracellular] + Manganese(IV) oxide [extracellular] <-> 2 H2O [cytosol] + Mn2+ [cytosol] + methylmenaquinone 7 [cytosol] | several | - | - | -
rxn05618_c: manganese transport in via proton symport | Mn2+ [extracellular] + H+ [extracellular] <-> Mn2+ [cytosol] + H+ [cytosol] | several | 2.A.55.-.- | - | -
rxn32566_c: thiamin diphosphate transport | TPP [extracellular] <-> TPP [cytosol] | several | - | - | -
rxn08233_c: Chloride/Proton Antiport | 2 Cl- [extracellular] + H+ [extracellular] <-> H+ [cytosol] + 2 Cl- [cytosol] | several | - | - | -
rxn09640_c: Squalene-2,3-epoxide endoplamic reticular transport | Squalene 2,3-oxide [extracellular] <-> Squalene 2,3-oxide [cytosol] | several | - | - | -
rxn33815_c: - | CoproporphyrinogenIII [extracellular] <-> CoproporphyrinogenIII [cytosol] | several | - | - | -
rxn05514_c: calcium transport in/out via proton antiporter | Ca2+ [extracellular] + H+ [extracellular] <-> Ca2+ [cytosol] + H+ [cytosol] | several | 2.A.19.-.- | - | -
rxn10448_c: calcium / sodium antiporter | Na+ [extracellular] + Ca2+ [extracellular] <-> Ca2+ [cytosol] + Na+ [cytosol] | several | - | - | -
rxn08921_c: magnesium (Mg+2) transport in/out via proton antiport (periplasm) | 2 H+ [extracellular] + Mg [extracellular] <-> 2 H+ [cytosol] + Mg [cytosol] | several | - | - | -
rxn12863_c: ATP-dependent permease AUS1 | Episterol [extracellular] <-> Episterol [cytosol] | several | - | - | -
rxn12989_c: Protoporphyrinogen oxidase | ProtoporphyrinogenIX [extracellular] + O2 [extracellular] <-> Protoporphyrin [cytosol] | several | - | - | -
rxn46214_c: Cotransport of L-leucine and H+ | 2 H+ [extracellular] + 2 L-Leucine [extracellular] <-> 2 H+ [cytosol] + 2 L-Leucine [cytosol] | several | - | - | -
rxn39092_c: Sulfite dehydrogenase | H2O [extracellular] + 2 Cytochrome c3+ [extracellular] + Sulfite [extracellular] <-> Sulfate [cytosol] + 3 H+ [cytosol] + 2 Cytochrome c2+ [cytosol] | several | 1.8.2.1 | - | -
rxn13689_c: cytochrome-c reductase (ubiquinol8: 4 protons translocated) | 2 H+ [extracellular] + 2 Cytochrome c3+ [extracellular] + Ubiquinol-8 [extracellular] <-> 4 H+ [cytosol] + 2 Cytochrome c2+ [cytosol] + Ubiquinone-8 [cytosol] | several | 1.10.2.2 | - | -
rxn09841_c: fatty acid peroxisomal transport | hexacosanoate [extracellular] <-> hexacosanoate [cytosol] | several | - | - | -
rxn41398_c: electrogenic potassium:proton antiport | 2 H+ [extracellular] + K+ [extracellular] <-> 2 H+ [cytosol] + K+ [cytosol] | several | - | - | -
rxn11317_c: 3Mop Reversible Trasport | 3MOP [extracellular] <-> 3MOP [cytosol] | several | - | - | -
rxn08152_c: Arginine/agmatine antiport (periplasm) | L-Arginine [extracellular] + Agmatine [extracellular] <-> L-Arginine [cytosol] + Agmatine [cytosol] | several | - | - | -
rxn27379_c: sodium independent glutamine/arginine exchange | L-Arginine [extracellular] + L-Glutamine [extracellular] <-> L-Arginine [cytosol] + L-Glutamine [cytosol] | several | - | - | -
rxn47074_c: Cotransport of L-cysteine and H+ | 2 H+ [extracellular] + 2 L-Cysteine [extracellular] <-> 2 H+ [cytosol] + 2 L-Cysteine [cytosol] | several | - | - | -
rxn09306_c: L-threonine  via sodium symport (periplasm) | L-Threonine [extracellular] + Na+ [extracellular] <-> L-Threonine [cytosol] + Na+ [cytosol] | several | - | - | -
rxn05242_c: L-Valine Transport In Via Sodium Symport | L-Valine [extracellular] + Na+ [extracellular] <-> L-Valine [cytosol] + Na+ [cytosol] | several | - | - | -
rxn05663_c: Trans-Rxnbwi-115637.Ce.Maizeexp.Trp_Trp | L-Tryptophan [extracellular] + H+ [extracellular] <-> L-Tryptophan [cytosol] + H+ [cytosol] | several | 2.A.3.1.- | - | -
rxn10577_c: Nitrogen exchange, diffusion | N2 [extracellular] <-> N2 [cytosol] | several | - | - | -
rxn05301_c: Trans-Rxnbwi-115637.Ce.Maizeexp.Tyr_Tyr | L-Tyrosine [extracellular] + H+ [extracellular] <-> H+ [cytosol] + L-Tyrosine [cytosol] | several | 2.A.3.1.- | - | -
rxn47859_c: Cotransport of L-alanine and H+ | 2 L-Alanine [extracellular] + 2 H+ [extracellular] <-> 2 L-Alanine [cytosol] + 2 H+ [cytosol] | several | - | - | -
rxn47471_c: Cotransport of L-methionine and H+ | 2 L-Methionine [extracellular] + 2 H+ [extracellular] <-> 2 L-Methionine [cytosol] + 2 H+ [cytosol] | several | - | - | -
rxn05305_c: L-Lysine Transport Out Via Proton Antiport Reversible | L-Lysine [extracellular] + H+ [extracellular] <-> L-Lysine [cytosol] + H+ [cytosol] | several | - | - | -
rxn34424_c: Ferric Iron Updtake (Oxidizing), Plasma Membrane | O2 [extracellular] + 4 H+ [extracellular] + 4 Fe2+ [extracellular] <-> 2 H2O [cytosol] + 4 fe3 [cytosol] | several | - | - | -
rxn34491_c: Asparagine/Na+ symporter | L-Asparagine [extracellular] + Na+ [extracellular] <-> L-Asparagine [cytosol] + Na+ [cytosol] | several | - | - | -
rxn40745_c: Cotransport of L-phenylalanine and H+ | 2 L-Phenylalanine [extracellular] + 2 H+ [extracellular] <-> 2 L-Phenylalanine [cytosol] + 2 H+ [cytosol] | several | - | - | -
rxn32502_c: - | L-Glutamate [extracellular] + L-Proline [extracellular] <-> L-Glutamate [cytosol] + L-Proline [cytosol] | several | - | - | -
rxn10155_c: L-asparate transport via proton symport (3 H) | L-Aspartate [extracellular] + 3 H+ [extracellular] <-> L-Aspartate [cytosol] + 3 H+ [cytosol] | several | - | - | -
rxn42988_c: Cotransport of L-serine and H+ | 2 L-Serine [extracellular] + 2 H+ [extracellular] <-> 2 L-Serine [cytosol] + 2 H+ [cytosol] | several | - | - | -
rxn44825_c: Cotransport of L-histidine and H+ | 2 H+ [extracellular] + 2 L-Histidine [extracellular] <-> 2 H+ [cytosol] + 2 L-Histidine [cytosol] | several | - | - | -
rxn05241_c: L-Isoleucine Transport In Via Sodium Symport | L-Isoleucine [extracellular] + Na+ [extracellular] <-> L-Isoleucine [cytosol] + Na+ [cytosol] | several | - | - | -
rxn42058_c: Cotransport of L-glycine and H+ | 2 Glycine [extracellular] + 2 H+ [extracellular] <-> 2 Glycine [cytosol] + 2 H+ [cytosol] | several | - | - | -